One subsystem of ecModel_batch (SysBioChalmers/EnzymeConstrained_humanModels), a genome-scale metabolic model of Homo sapiens: 659 reactions and 28 genes (part 3 of 3).

449. (reversible) (No10)
   2.8935e-08 prot_Q9Y2Q3 [extracellular] + pmet_HMR_2112_REV [endoplasmic reticulum] → 17beta-estradiol-2,3-quinone [endoplasmic reticulum] + GSH [endoplasmic reticulum]
   Genes: GSTK1

450. (No2)
   2.0276e-07 prot_P09211 [extracellular] + pmet_HMR_2112 [endoplasmic reticulum] → 2-hydroxy-17beta-estradiol-1-S-glutathione [endoplasmic reticulum]
   Genes: GSTP1

451. (No3)
   2.0276e-07 prot_Q99735 [extracellular] + pmet_HMR_2112 [endoplasmic reticulum] → 2-hydroxy-17beta-estradiol-1-S-glutathione [endoplasmic reticulum]
   Genes: MGST2

452. (No4)
   2.0276e-07 prot_O43708 [extracellular] + pmet_HMR_2112 [endoplasmic reticulum] → 2-hydroxy-17beta-estradiol-1-S-glutathione [endoplasmic reticulum]
   Genes: GSTZ1

453. (No5)
   2.0276e-07 prot_P21266 [extracellular] + pmet_HMR_2112 [endoplasmic reticulum] → 2-hydroxy-17beta-estradiol-1-S-glutathione [endoplasmic reticulum]
   Genes: GSTM3

454. (No6)
   2.0276e-07 prot_O14880 [extracellular] + pmet_HMR_2112 [endoplasmic reticulum] → 2-hydroxy-17beta-estradiol-1-S-glutathione [endoplasmic reticulum]
   Genes: MGST3

455. (No7)
   2.0276e-07 prot_P78417 [extracellular] + pmet_HMR_2112 [endoplasmic reticulum] → 2-hydroxy-17beta-estradiol-1-S-glutathione [endoplasmic reticulum]
   Genes: GSTO1

456. (No8)
   2.0276e-07 prot_Q03013 [extracellular] + pmet_HMR_2112 [endoplasmic reticulum] → 2-hydroxy-17beta-estradiol-1-S-glutathione [endoplasmic reticulum]
   Genes: GSTM4

457. (No9)
   2.0276e-07 prot_O15217 [extracellular] + pmet_HMR_2112 [endoplasmic reticulum] → 2-hydroxy-17beta-estradiol-1-S-glutathione [endoplasmic reticulum]
   Genes: GSTA4

458. (No10)
   2.0276e-07 prot_Q9Y2Q3 [extracellular] + pmet_HMR_2112 [endoplasmic reticulum] → 2-hydroxy-17beta-estradiol-1-S-glutathione [endoplasmic reticulum]
   Genes: GSTK1

459. (reversible) (No2)
   2.8935e-08 prot_P09211 [extracellular] + pmet_HMR_2108_REV [endoplasmic reticulum] → 17beta-estradiol-2,3-quinone [endoplasmic reticulum] + GSH [endoplasmic reticulum]
   Genes: GSTP1

460. (reversible) (No3)
   2.8935e-08 prot_Q99735 [extracellular] + pmet_HMR_2108_REV [endoplasmic reticulum] → 17beta-estradiol-2,3-quinone [endoplasmic reticulum] + GSH [endoplasmic reticulum]
   Genes: MGST2

461. (reversible) (No4)
   2.8935e-08 prot_O43708 [extracellular] + pmet_HMR_2108_REV [endoplasmic reticulum] → 17beta-estradiol-2,3-quinone [endoplasmic reticulum] + GSH [endoplasmic reticulum]
   Genes: GSTZ1

462. (reversible) (No5)
   2.8935e-08 prot_P21266 [extracellular] + pmet_HMR_2108_REV [endoplasmic reticulum] → 17beta-estradiol-2,3-quinone [endoplasmic reticulum] + GSH [endoplasmic reticulum]
   Genes: GSTM3

463. (reversible) (No6)
   2.8935e-08 prot_O14880 [extracellular] + pmet_HMR_2108_REV [endoplasmic reticulum] → 17beta-estradiol-2,3-quinone [endoplasmic reticulum] + GSH [endoplasmic reticulum]
   Genes: MGST3

464. (reversible) (No7)
   2.8935e-08 prot_P78417 [extracellular] + pmet_HMR_2108_REV [endoplasmic reticulum] → 17beta-estradiol-2,3-quinone [endoplasmic reticulum] + GSH [endoplasmic reticulum]
   Genes: GSTO1

465. (reversible) (No8)
   2.8935e-08 prot_Q03013 [extracellular] + pmet_HMR_2108_REV [endoplasmic reticulum] → 17beta-estradiol-2,3-quinone [endoplasmic reticulum] + GSH [endoplasmic reticulum]
   Genes: GSTM4

466. (reversible) (No9)
   2.8935e-08 prot_O15217 [extracellular] + pmet_HMR_2108_REV [endoplasmic reticulum] → 17beta-estradiol-2,3-quinone [endoplasmic reticulum] + GSH [endoplasmic reticulum]
   Genes: GSTA4

467. (reversible) (No10)
   2.8935e-08 prot_Q9Y2Q3 [extracellular] + pmet_HMR_2108_REV [endoplasmic reticulum] → 17beta-estradiol-2,3-quinone [endoplasmic reticulum] + GSH [endoplasmic reticulum]
   Genes: GSTK1

468. (No2)
   2.0276e-07 prot_P09211 [extracellular] + pmet_HMR_2108 [endoplasmic reticulum] → 2-hydroxy-17beta-estradiol-4-S-glutathione [endoplasmic reticulum]
   Genes: GSTP1

469. (No3)
   2.0276e-07 prot_Q99735 [extracellular] + pmet_HMR_2108 [endoplasmic reticulum] → 2-hydroxy-17beta-estradiol-4-S-glutathione [endoplasmic reticulum]
   Genes: MGST2

470. (No4)
   2.0276e-07 prot_O43708 [extracellular] + pmet_HMR_2108 [endoplasmic reticulum] → 2-hydroxy-17beta-estradiol-4-S-glutathione [endoplasmic reticulum]
   Genes: GSTZ1

471. (No5)
   2.0276e-07 prot_P21266 [extracellular] + pmet_HMR_2108 [endoplasmic reticulum] → 2-hydroxy-17beta-estradiol-4-S-glutathione [endoplasmic reticulum]
   Genes: GSTM3

472. (No6)
   2.0276e-07 prot_O14880 [extracellular] + pmet_HMR_2108 [endoplasmic reticulum] → 2-hydroxy-17beta-estradiol-4-S-glutathione [endoplasmic reticulum]
   Genes: MGST3

473. (No7)
   2.0276e-07 prot_P78417 [extracellular] + pmet_HMR_2108 [endoplasmic reticulum] → 2-hydroxy-17beta-estradiol-4-S-glutathione [endoplasmic reticulum]
   Genes: GSTO1

474. (No8)
   2.0276e-07 prot_Q03013 [extracellular] + pmet_HMR_2108 [endoplasmic reticulum] → 2-hydroxy-17beta-estradiol-4-S-glutathione [endoplasmic reticulum]
   Genes: GSTM4

475. (No9)
   2.0276e-07 prot_O15217 [extracellular] + pmet_HMR_2108 [endoplasmic reticulum] → 2-hydroxy-17beta-estradiol-4-S-glutathione [endoplasmic reticulum]
   Genes: GSTA4

476. (No10)
   2.0276e-07 prot_Q9Y2Q3 [extracellular] + pmet_HMR_2108 [endoplasmic reticulum] → 2-hydroxy-17beta-estradiol-4-S-glutathione [endoplasmic reticulum]
   Genes: GSTK1

477. (reversible) (No2)
   2.8935e-08 prot_P09211 [extracellular] + pmet_HMR_2097_REV [endoplasmic reticulum] → 17beta-estradiol-3,4-quinone [endoplasmic reticulum] + GSH [endoplasmic reticulum]
   Genes: GSTP1

478. (reversible) (No3)
   2.8935e-08 prot_Q99735 [extracellular] + pmet_HMR_2097_REV [endoplasmic reticulum] → 17beta-estradiol-3,4-quinone [endoplasmic reticulum] + GSH [endoplasmic reticulum]
   Genes: MGST2

479. (reversible) (No4)
   2.8935e-08 prot_O43708 [extracellular] + pmet_HMR_2097_REV [endoplasmic reticulum] → 17beta-estradiol-3,4-quinone [endoplasmic reticulum] + GSH [endoplasmic reticulum]
   Genes: GSTZ1

480. (reversible) (No5)
   2.8935e-08 prot_P21266 [extracellular] + pmet_HMR_2097_REV [endoplasmic reticulum] → 17beta-estradiol-3,4-quinone [endoplasmic reticulum] + GSH [endoplasmic reticulum]
   Genes: GSTM3

481. (reversible) (No6)
   2.8935e-08 prot_O14880 [extracellular] + pmet_HMR_2097_REV [endoplasmic reticulum] → 17beta-estradiol-3,4-quinone [endoplasmic reticulum] + GSH [endoplasmic reticulum]
   Genes: MGST3

482. (reversible) (No7)
   2.8935e-08 prot_P78417 [extracellular] + pmet_HMR_2097_REV [endoplasmic reticulum] → 17beta-estradiol-3,4-quinone [endoplasmic reticulum] + GSH [endoplasmic reticulum]
   Genes: GSTO1

483. (reversible) (No8)
   2.8935e-08 prot_Q03013 [extracellular] + pmet_HMR_2097_REV [endoplasmic reticulum] → 17beta-estradiol-3,4-quinone [endoplasmic reticulum] + GSH [endoplasmic reticulum]
   Genes: GSTM4

484. (reversible) (No9)
   2.8935e-08 prot_O15217 [extracellular] + pmet_HMR_2097_REV [endoplasmic reticulum] → 17beta-estradiol-3,4-quinone [endoplasmic reticulum] + GSH [endoplasmic reticulum]
   Genes: GSTA4

485. (reversible) (No10)
   2.8935e-08 prot_Q9Y2Q3 [extracellular] + pmet_HMR_2097_REV [endoplasmic reticulum] → 17beta-estradiol-3,4-quinone [endoplasmic reticulum] + GSH [endoplasmic reticulum]
   Genes: GSTK1

486. (No2)
   2.0276e-07 prot_P09211 [extracellular] + pmet_HMR_2097 [endoplasmic reticulum] → 4-hydroxy-17beta-estradiol-2-S-glutathione [endoplasmic reticulum]
   Genes: GSTP1

487. (No3)
   2.0276e-07 prot_Q99735 [extracellular] + pmet_HMR_2097 [endoplasmic reticulum] → 4-hydroxy-17beta-estradiol-2-S-glutathione [endoplasmic reticulum]
   Genes: MGST2

488. (No4)
   2.0276e-07 prot_O43708 [extracellular] + pmet_HMR_2097 [endoplasmic reticulum] → 4-hydroxy-17beta-estradiol-2-S-glutathione [endoplasmic reticulum]
   Genes: GSTZ1

489. (No5)
   2.0276e-07 prot_P21266 [extracellular] + pmet_HMR_2097 [endoplasmic reticulum] → 4-hydroxy-17beta-estradiol-2-S-glutathione [endoplasmic reticulum]
   Genes: GSTM3

490. (No6)
   2.0276e-07 prot_O14880 [extracellular] + pmet_HMR_2097 [endoplasmic reticulum] → 4-hydroxy-17beta-estradiol-2-S-glutathione [endoplasmic reticulum]
   Genes: MGST3

491. (No7)
   2.0276e-07 prot_P78417 [extracellular] + pmet_HMR_2097 [endoplasmic reticulum] → 4-hydroxy-17beta-estradiol-2-S-glutathione [endoplasmic reticulum]
   Genes: GSTO1

492. (No8)
   2.0276e-07 prot_Q03013 [extracellular] + pmet_HMR_2097 [endoplasmic reticulum] → 4-hydroxy-17beta-estradiol-2-S-glutathione [endoplasmic reticulum]
   Genes: GSTM4

493. (No9)
   2.0276e-07 prot_O15217 [extracellular] + pmet_HMR_2097 [endoplasmic reticulum] → 4-hydroxy-17beta-estradiol-2-S-glutathione [endoplasmic reticulum]
   Genes: GSTA4

494. (No10)
   2.0276e-07 prot_Q9Y2Q3 [extracellular] + pmet_HMR_2097 [endoplasmic reticulum] → 4-hydroxy-17beta-estradiol-2-S-glutathione [endoplasmic reticulum]
   Genes: GSTK1

495. (No2)
   2.8935e-08 prot_P09211 [extracellular] + pmet_HMR_2074 [endoplasmic reticulum] → estrone-2,3-quinone [endoplasmic reticulum] + GSH [endoplasmic reticulum]
   Genes: GSTP1

496. (No3)
   2.8935e-08 prot_Q99735 [extracellular] + pmet_HMR_2074 [endoplasmic reticulum] → estrone-2,3-quinone [endoplasmic reticulum] + GSH [endoplasmic reticulum]
   Genes: MGST2

497. (No4)
   2.8935e-08 prot_O43708 [extracellular] + pmet_HMR_2074 [endoplasmic reticulum] → estrone-2,3-quinone [endoplasmic reticulum] + GSH [endoplasmic reticulum]
   Genes: GSTZ1

498. (No5)
   2.8935e-08 prot_P21266 [extracellular] + pmet_HMR_2074 [endoplasmic reticulum] → estrone-2,3-quinone [endoplasmic reticulum] + GSH [endoplasmic reticulum]
   Genes: GSTM3

499. (No6)
   2.8935e-08 prot_O14880 [extracellular] + pmet_HMR_2074 [endoplasmic reticulum] → estrone-2,3-quinone [endoplasmic reticulum] + GSH [endoplasmic reticulum]
   Genes: MGST3

500. (No7)
   2.8935e-08 prot_P78417 [extracellular] + pmet_HMR_2074 [endoplasmic reticulum] → estrone-2,3-quinone [endoplasmic reticulum] + GSH [endoplasmic reticulum]
   Genes: GSTO1

501. (No8)
   2.8935e-08 prot_Q03013 [extracellular] + pmet_HMR_2074 [endoplasmic reticulum] → estrone-2,3-quinone [endoplasmic reticulum] + GSH [endoplasmic reticulum]
   Genes: GSTM4

502. (No9)
   2.8935e-08 prot_O15217 [extracellular] + pmet_HMR_2074 [endoplasmic reticulum] → estrone-2,3-quinone [endoplasmic reticulum] + GSH [endoplasmic reticulum]
   Genes: GSTA4

503. (No10)
   2.8935e-08 prot_Q9Y2Q3 [extracellular] + pmet_HMR_2074 [endoplasmic reticulum] → estrone-2,3-quinone [endoplasmic reticulum] + GSH [endoplasmic reticulum]
   Genes: GSTK1

504. (reversible) (No2)
   2.0276e-07 prot_P09211 [extracellular] + pmet_HMR_2074_REV [endoplasmic reticulum] → 2-hydroxyestrone-4-S-glutathione [endoplasmic reticulum]
   Genes: GSTP1

505. (reversible) (No3)
   2.0276e-07 prot_Q99735 [extracellular] + pmet_HMR_2074_REV [endoplasmic reticulum] → 2-hydroxyestrone-4-S-glutathione [endoplasmic reticulum]
   Genes: MGST2

506. (reversible) (No4)
   2.0276e-07 prot_O43708 [extracellular] + pmet_HMR_2074_REV [endoplasmic reticulum] → 2-hydroxyestrone-4-S-glutathione [endoplasmic reticulum]
   Genes: GSTZ1

507. (reversible) (No5)
   2.0276e-07 prot_P21266 [extracellular] + pmet_HMR_2074_REV [endoplasmic reticulum] → 2-hydroxyestrone-4-S-glutathione [endoplasmic reticulum]
   Genes: GSTM3

508. (reversible) (No6)
   2.0276e-07 prot_O14880 [extracellular] + pmet_HMR_2074_REV [endoplasmic reticulum] → 2-hydroxyestrone-4-S-glutathione [endoplasmic reticulum]
   Genes: MGST3

509. (reversible) (No7)
   2.0276e-07 prot_P78417 [extracellular] + pmet_HMR_2074_REV [endoplasmic reticulum] → 2-hydroxyestrone-4-S-glutathione [endoplasmic reticulum]
   Genes: GSTO1

510. (reversible) (No8)
   2.0276e-07 prot_Q03013 [extracellular] + pmet_HMR_2074_REV [endoplasmic reticulum] → 2-hydroxyestrone-4-S-glutathione [endoplasmic reticulum]
   Genes: GSTM4

511. (reversible) (No9)
   2.0276e-07 prot_O15217 [extracellular] + pmet_HMR_2074_REV [endoplasmic reticulum] → 2-hydroxyestrone-4-S-glutathione [endoplasmic reticulum]
   Genes: GSTA4

512. (reversible) (No10)
   2.0276e-07 prot_Q9Y2Q3 [extracellular] + pmet_HMR_2074_REV [endoplasmic reticulum] → 2-hydroxyestrone-4-S-glutathione [endoplasmic reticulum]
   Genes: GSTK1

513. (No2)
   2.8935e-08 prot_P09211 [extracellular] + pmet_HMR_2070 [endoplasmic reticulum] → estrone-2,3-quinone [endoplasmic reticulum] + GSH [endoplasmic reticulum]
   Genes: GSTP1

514. (No3)
   2.8935e-08 prot_Q99735 [extracellular] + pmet_HMR_2070 [endoplasmic reticulum] → estrone-2,3-quinone [endoplasmic reticulum] + GSH [endoplasmic reticulum]
   Genes: MGST2

515. (No4)
   2.8935e-08 prot_O43708 [extracellular] + pmet_HMR_2070 [endoplasmic reticulum] → estrone-2,3-quinone [endoplasmic reticulum] + GSH [endoplasmic reticulum]
   Genes: GSTZ1

516. (No5)
   2.8935e-08 prot_P21266 [extracellular] + pmet_HMR_2070 [endoplasmic reticulum] → estrone-2,3-quinone [endoplasmic reticulum] + GSH [endoplasmic reticulum]
   Genes: GSTM3

517. (No6)
   2.8935e-08 prot_O14880 [extracellular] + pmet_HMR_2070 [endoplasmic reticulum] → estrone-2,3-quinone [endoplasmic reticulum] + GSH [endoplasmic reticulum]
   Genes: MGST3

518. (No7)
   2.8935e-08 prot_P78417 [extracellular] + pmet_HMR_2070 [endoplasmic reticulum] → estrone-2,3-quinone [endoplasmic reticulum] + GSH [endoplasmic reticulum]
   Genes: GSTO1

519. (No8)
   2.8935e-08 prot_Q03013 [extracellular] + pmet_HMR_2070 [endoplasmic reticulum] → estrone-2,3-quinone [endoplasmic reticulum] + GSH [endoplasmic reticulum]
   Genes: GSTM4

520. (No9)
   2.8935e-08 prot_O15217 [extracellular] + pmet_HMR_2070 [endoplasmic reticulum] → estrone-2,3-quinone [endoplasmic reticulum] + GSH [endoplasmic reticulum]
   Genes: GSTA4

521. (No10)
   2.8935e-08 prot_Q9Y2Q3 [extracellular] + pmet_HMR_2070 [endoplasmic reticulum] → estrone-2,3-quinone [endoplasmic reticulum] + GSH [endoplasmic reticulum]
   Genes: GSTK1

522. (arm)
   2-hydroxyestrone-1-S-glutathione → pmet_HMR_2071  (peroxisome)
   Genes: MGST1 or GSTP1 or MGST2 or GSTZ1 or GSTM3 or MGST3 or GSTO1 or GSTM4 or GSTA4 or GSTK1

523. (No1)
   2.8935e-08 prot_P10620 [extracellular] + pmet_HMR_2071 [peroxisome] → estrone-2,3-quinone [peroxisome] + GSH [peroxisome]
   Genes: MGST1

524. (reversible) (arm)
   estrone-2,3-quinone + GSH → pmet_HMR_2071_REV  (peroxisome)
   Genes: MGST1 or GSTP1 or MGST2 or GSTZ1 or GSTM3 or MGST3 or GSTO1 or GSTM4 or GSTA4 or GSTK1

525. (reversible) (No1)
   2.0276e-07 prot_P10620 [extracellular] + pmet_HMR_2071_REV [peroxisome] → 2-hydroxyestrone-1-S-glutathione [peroxisome]
   Genes: MGST1

526. (reversible) (No2)
   2.0276e-07 prot_P09211 [extracellular] + pmet_HMR_2071_REV [peroxisome] → 2-hydroxyestrone-1-S-glutathione [peroxisome]
   Genes: GSTP1

527. (reversible) (No3)
   2.0276e-07 prot_Q99735 [extracellular] + pmet_HMR_2071_REV [peroxisome] → 2-hydroxyestrone-1-S-glutathione [peroxisome]
   Genes: MGST2

528. (reversible) (No4)
   2.0276e-07 prot_O43708 [extracellular] + pmet_HMR_2071_REV [peroxisome] → 2-hydroxyestrone-1-S-glutathione [peroxisome]
   Genes: GSTZ1

529. (reversible) (No5)
   2.0276e-07 prot_P21266 [extracellular] + pmet_HMR_2071_REV [peroxisome] → 2-hydroxyestrone-1-S-glutathione [peroxisome]
   Genes: GSTM3

530. (reversible) (No6)
   2.0276e-07 prot_O14880 [extracellular] + pmet_HMR_2071_REV [peroxisome] → 2-hydroxyestrone-1-S-glutathione [peroxisome]
   Genes: MGST3

531. (reversible) (No7)
   2.0276e-07 prot_P78417 [extracellular] + pmet_HMR_2071_REV [peroxisome] → 2-hydroxyestrone-1-S-glutathione [peroxisome]
   Genes: GSTO1

532. (reversible) (No8)
   2.0276e-07 prot_Q03013 [extracellular] + pmet_HMR_2071_REV [peroxisome] → 2-hydroxyestrone-1-S-glutathione [peroxisome]
   Genes: GSTM4

533. (reversible) (No9)
   2.0276e-07 prot_O15217 [extracellular] + pmet_HMR_2071_REV [peroxisome] → 2-hydroxyestrone-1-S-glutathione [peroxisome]
   Genes: GSTA4

534. (reversible) (No10)
   2.0276e-07 prot_Q9Y2Q3 [extracellular] + pmet_HMR_2071_REV [peroxisome] → 2-hydroxyestrone-1-S-glutathione [peroxisome]
   Genes: GSTK1

535. (reversible) (arm)
   estrone-2,3-quinone + GSH → pmet_HMR_2075_REV  (peroxisome)
   Genes: MGST1 or GSTP1 or MGST2 or GSTZ1 or GSTM3 or MGST3 or GSTO1 or GSTM4 or GSTA4 or GSTK1

536. (reversible) (No1)
   2.0276e-07 prot_P10620 [extracellular] + pmet_HMR_2075_REV [peroxisome] → 2-hydroxyestrone-4-S-glutathione [peroxisome]
   Genes: MGST1

537. (arm)
   2-hydroxyestrone-4-S-glutathione → pmet_HMR_2075  (peroxisome)
   Genes: MGST1 or GSTP1 or MGST2 or GSTZ1 or GSTM3 or MGST3 or GSTO1 or GSTM4 or GSTA4 or GSTK1

538. (No1)
   2.8935e-08 prot_P10620 [extracellular] + pmet_HMR_2075 [peroxisome] → estrone-2,3-quinone [peroxisome] + GSH [peroxisome]
   Genes: MGST1

539. (arm)
   17beta-estradiol-3,4-quinone + GSH → pmet_HMR_2098  (peroxisome)
   Genes: MGST1 or GSTP1 or MGST2 or GSTZ1 or GSTM3 or MGST3 or GSTO1 or GSTM4 or GSTA4 or GSTK1

540. (No1)
   2.0276e-07 prot_P10620 [extracellular] + pmet_HMR_2098 [peroxisome] → 4-hydroxy-17beta-estradiol-2-S-glutathione [peroxisome]
   Genes: MGST1

541. (reversible) (arm)
   4-hydroxy-17beta-estradiol-2-S-glutathione → pmet_HMR_2098_REV  (peroxisome)
   Genes: MGST1 or GSTP1 or MGST2 or GSTZ1 or GSTM3 or MGST3 or GSTO1 or GSTM4 or GSTA4 or GSTK1

542. (reversible) (No1)
   2.8935e-08 prot_P10620 [extracellular] + pmet_HMR_2098_REV [peroxisome] → 17beta-estradiol-3,4-quinone [peroxisome] + GSH [peroxisome]
   Genes: MGST1

543. (arm)
   17beta-estradiol-2,3-quinone + GSH → pmet_HMR_2109  (peroxisome)
   Genes: MGST1 or GSTP1 or MGST2 or GSTZ1 or GSTM3 or MGST3 or GSTO1 or GSTM4 or GSTA4 or GSTK1

544. (No1)
   2.0276e-07 prot_P10620 [extracellular] + pmet_HMR_2109 [peroxisome] → 2-hydroxy-17beta-estradiol-4-S-glutathione [peroxisome]
   Genes: MGST1

545. (reversible) (arm)
   2-hydroxy-17beta-estradiol-4-S-glutathione → pmet_HMR_2109_REV  (peroxisome)
   Genes: MGST1 or GSTP1 or MGST2 or GSTZ1 or GSTM3 or MGST3 or GSTO1 or GSTM4 or GSTA4 or GSTK1

546. (reversible) (No1)
   2.8935e-08 prot_P10620 [extracellular] + pmet_HMR_2109_REV [peroxisome] → 17beta-estradiol-2,3-quinone [peroxisome] + GSH [peroxisome]
   Genes: MGST1

547. (arm)
   17beta-estradiol-2,3-quinone + GSH → pmet_HMR_2113  (peroxisome)
   Genes: MGST1 or GSTP1 or MGST2 or GSTZ1 or GSTM3 or MGST3 or GSTO1 or GSTM4 or GSTA4 or GSTK1

548. (No1)
   2.0276e-07 prot_P10620 [extracellular] + pmet_HMR_2113 [peroxisome] → 2-hydroxy-17beta-estradiol-1-S-glutathione [peroxisome]
   Genes: MGST1

549. (reversible) (arm)
   2-hydroxy-17beta-estradiol-1-S-glutathione → pmet_HMR_2113_REV  (peroxisome)
   Genes: MGST1 or GSTP1 or MGST2 or GSTZ1 or GSTM3 or MGST3 or GSTO1 or GSTM4 or GSTA4 or GSTK1

550. (reversible) (No1)
   2.8935e-08 prot_P10620 [extracellular] + pmet_HMR_2113_REV [peroxisome] → 17beta-estradiol-2,3-quinone [peroxisome] + GSH [peroxisome]
   Genes: MGST1

551. (reversible) (arm)
   estrone-3,4-quinone + GSH → pmet_HMR_2086_REV  (peroxisome)
   Genes: MGST1 or GSTP1 or MGST2 or GSTZ1 or GSTM3 or MGST3 or GSTO1 or GSTM4 or GSTA4 or GSTK1

552. (reversible) (No1)
   2.0276e-07 prot_P10620 [extracellular] + pmet_HMR_2086_REV [peroxisome] → 4-hydroxyestrone-2-S-glutathione [peroxisome]
   Genes: MGST1

553. (arm)
   4-hydroxyestrone-2-S-glutathione → pmet_HMR_2086  (peroxisome)
   Genes: MGST1 or GSTP1 or MGST2 or GSTZ1 or GSTM3 or MGST3 or GSTO1 or GSTM4 or GSTA4 or GSTK1

554. (No1)
   2.8935e-08 prot_P10620 [extracellular] + pmet_HMR_2086 [peroxisome] → estrone-3,4-quinone [peroxisome] + GSH [peroxisome]
   Genes: MGST1

555. (No2)
   2.8935e-08 prot_P09211 [extracellular] + pmet_HMR_2086 [peroxisome] → estrone-3,4-quinone [peroxisome] + GSH [peroxisome]
   Genes: GSTP1

556. (No3)
   2.8935e-08 prot_Q99735 [extracellular] + pmet_HMR_2086 [peroxisome] → estrone-3,4-quinone [peroxisome] + GSH [peroxisome]
   Genes: MGST2

557. (No4)
   2.8935e-08 prot_O43708 [extracellular] + pmet_HMR_2086 [peroxisome] → estrone-3,4-quinone [peroxisome] + GSH [peroxisome]
   Genes: GSTZ1

558. (No5)
   2.8935e-08 prot_P21266 [extracellular] + pmet_HMR_2086 [peroxisome] → estrone-3,4-quinone [peroxisome] + GSH [peroxisome]
   Genes: GSTM3

559. (No6)
   2.8935e-08 prot_O14880 [extracellular] + pmet_HMR_2086 [peroxisome] → estrone-3,4-quinone [peroxisome] + GSH [peroxisome]
   Genes: MGST3

560. (No7)
   2.8935e-08 prot_P78417 [extracellular] + pmet_HMR_2086 [peroxisome] → estrone-3,4-quinone [peroxisome] + GSH [peroxisome]
   Genes: GSTO1

561. (No8)
   2.8935e-08 prot_Q03013 [extracellular] + pmet_HMR_2086 [peroxisome] → estrone-3,4-quinone [peroxisome] + GSH [peroxisome]
   Genes: GSTM4

562. (No9)
   2.8935e-08 prot_O15217 [extracellular] + pmet_HMR_2086 [peroxisome] → estrone-3,4-quinone [peroxisome] + GSH [peroxisome]
   Genes: GSTA4

563. (No10)
   2.8935e-08 prot_Q9Y2Q3 [extracellular] + pmet_HMR_2086 [peroxisome] → estrone-3,4-quinone [peroxisome] + GSH [peroxisome]
   Genes: GSTK1

564. (reversible) (No2)
   2.0276e-07 prot_P09211 [extracellular] + pmet_HMR_2086_REV [peroxisome] → 4-hydroxyestrone-2-S-glutathione [peroxisome]
   Genes: GSTP1

565. (reversible) (No3)
   2.0276e-07 prot_Q99735 [extracellular] + pmet_HMR_2086_REV [peroxisome] → 4-hydroxyestrone-2-S-glutathione [peroxisome]
   Genes: MGST2

566. (reversible) (No4)
   2.0276e-07 prot_O43708 [extracellular] + pmet_HMR_2086_REV [peroxisome] → 4-hydroxyestrone-2-S-glutathione [peroxisome]
   Genes: GSTZ1

567. (reversible) (No5)
   2.0276e-07 prot_P21266 [extracellular] + pmet_HMR_2086_REV [peroxisome] → 4-hydroxyestrone-2-S-glutathione [peroxisome]
   Genes: GSTM3

568. (reversible) (No6)
   2.0276e-07 prot_O14880 [extracellular] + pmet_HMR_2086_REV [peroxisome] → 4-hydroxyestrone-2-S-glutathione [peroxisome]
   Genes: MGST3

569. (reversible) (No7)
   2.0276e-07 prot_P78417 [extracellular] + pmet_HMR_2086_REV [peroxisome] → 4-hydroxyestrone-2-S-glutathione [peroxisome]
   Genes: GSTO1

570. (reversible) (No8)
   2.0276e-07 prot_Q03013 [extracellular] + pmet_HMR_2086_REV [peroxisome] → 4-hydroxyestrone-2-S-glutathione [peroxisome]
   Genes: GSTM4

571. (reversible) (No9)
   2.0276e-07 prot_O15217 [extracellular] + pmet_HMR_2086_REV [peroxisome] → 4-hydroxyestrone-2-S-glutathione [peroxisome]
   Genes: GSTA4

572. (reversible) (No10)
   2.0276e-07 prot_Q9Y2Q3 [extracellular] + pmet_HMR_2086_REV [peroxisome] → 4-hydroxyestrone-2-S-glutathione [peroxisome]
   Genes: GSTK1

573. (reversible) (No2)
   2.8935e-08 prot_P09211 [extracellular] + pmet_HMR_2113_REV [peroxisome] → 17beta-estradiol-2,3-quinone [peroxisome] + GSH [peroxisome]
   Genes: GSTP1

574. (reversible) (No3)
   2.8935e-08 prot_Q99735 [extracellular] + pmet_HMR_2113_REV [peroxisome] → 17beta-estradiol-2,3-quinone [peroxisome] + GSH [peroxisome]
   Genes: MGST2

575. (reversible) (No4)
   2.8935e-08 prot_O43708 [extracellular] + pmet_HMR_2113_REV [peroxisome] → 17beta-estradiol-2,3-quinone [peroxisome] + GSH [peroxisome]
   Genes: GSTZ1

576. (reversible) (No5)
   2.8935e-08 prot_P21266 [extracellular] + pmet_HMR_2113_REV [peroxisome] → 17beta-estradiol-2,3-quinone [peroxisome] + GSH [peroxisome]
   Genes: GSTM3

577. (reversible) (No6)
   2.8935e-08 prot_O14880 [extracellular] + pmet_HMR_2113_REV [peroxisome] → 17beta-estradiol-2,3-quinone [peroxisome] + GSH [peroxisome]
   Genes: MGST3

578. (reversible) (No7)
   2.8935e-08 prot_P78417 [extracellular] + pmet_HMR_2113_REV [peroxisome] → 17beta-estradiol-2,3-quinone [peroxisome] + GSH [peroxisome]
   Genes: GSTO1

579. (reversible) (No8)
   2.8935e-08 prot_Q03013 [extracellular] + pmet_HMR_2113_REV [peroxisome] → 17beta-estradiol-2,3-quinone [peroxisome] + GSH [peroxisome]
   Genes: GSTM4

580. (reversible) (No9)
   2.8935e-08 prot_O15217 [extracellular] + pmet_HMR_2113_REV [peroxisome] → 17beta-estradiol-2,3-quinone [peroxisome] + GSH [peroxisome]
   Genes: GSTA4

581. (reversible) (No10)
   2.8935e-08 prot_Q9Y2Q3 [extracellular] + pmet_HMR_2113_REV [peroxisome] → 17beta-estradiol-2,3-quinone [peroxisome] + GSH [peroxisome]
   Genes: GSTK1

582. (No2)
   2.0276e-07 prot_P09211 [extracellular] + pmet_HMR_2113 [peroxisome] → 2-hydroxy-17beta-estradiol-1-S-glutathione [peroxisome]
   Genes: GSTP1

583. (No3)
   2.0276e-07 prot_Q99735 [extracellular] + pmet_HMR_2113 [peroxisome] → 2-hydroxy-17beta-estradiol-1-S-glutathione [peroxisome]
   Genes: MGST2

584. (No4)
   2.0276e-07 prot_O43708 [extracellular] + pmet_HMR_2113 [peroxisome] → 2-hydroxy-17beta-estradiol-1-S-glutathione [peroxisome]
   Genes: GSTZ1

585. (No5)
   2.0276e-07 prot_P21266 [extracellular] + pmet_HMR_2113 [peroxisome] → 2-hydroxy-17beta-estradiol-1-S-glutathione [peroxisome]
   Genes: GSTM3

586. (No6)
   2.0276e-07 prot_O14880 [extracellular] + pmet_HMR_2113 [peroxisome] → 2-hydroxy-17beta-estradiol-1-S-glutathione [peroxisome]
   Genes: MGST3

587. (No7)
   2.0276e-07 prot_P78417 [extracellular] + pmet_HMR_2113 [peroxisome] → 2-hydroxy-17beta-estradiol-1-S-glutathione [peroxisome]
   Genes: GSTO1

588. (No8)
   2.0276e-07 prot_Q03013 [extracellular] + pmet_HMR_2113 [peroxisome] → 2-hydroxy-17beta-estradiol-1-S-glutathione [peroxisome]
   Genes: GSTM4

589. (No9)
   2.0276e-07 prot_O15217 [extracellular] + pmet_HMR_2113 [peroxisome] → 2-hydroxy-17beta-estradiol-1-S-glutathione [peroxisome]
   Genes: GSTA4

590. (No10)
   2.0276e-07 prot_Q9Y2Q3 [extracellular] + pmet_HMR_2113 [peroxisome] → 2-hydroxy-17beta-estradiol-1-S-glutathione [peroxisome]
   Genes: GSTK1

591. (reversible) (No2)
   2.8935e-08 prot_P09211 [extracellular] + pmet_HMR_2109_REV [peroxisome] → 17beta-estradiol-2,3-quinone [peroxisome] + GSH [peroxisome]
   Genes: GSTP1

592. (reversible) (No3)
   2.8935e-08 prot_Q99735 [extracellular] + pmet_HMR_2109_REV [peroxisome] → 17beta-estradiol-2,3-quinone [peroxisome] + GSH [peroxisome]
   Genes: MGST2

593. (reversible) (No4)
   2.8935e-08 prot_O43708 [extracellular] + pmet_HMR_2109_REV [peroxisome] → 17beta-estradiol-2,3-quinone [peroxisome] + GSH [peroxisome]
   Genes: GSTZ1

594. (reversible) (No5)
   2.8935e-08 prot_P21266 [extracellular] + pmet_HMR_2109_REV [peroxisome] → 17beta-estradiol-2,3-quinone [peroxisome] + GSH [peroxisome]
   Genes: GSTM3

595. (reversible) (No6)
   2.8935e-08 prot_O14880 [extracellular] + pmet_HMR_2109_REV [peroxisome] → 17beta-estradiol-2,3-quinone [peroxisome] + GSH [peroxisome]
   Genes: MGST3

596. (reversible) (No7)
   2.8935e-08 prot_P78417 [extracellular] + pmet_HMR_2109_REV [peroxisome] → 17beta-estradiol-2,3-quinone [peroxisome] + GSH [peroxisome]
   Genes: GSTO1

597. (reversible) (No8)
   2.8935e-08 prot_Q03013 [extracellular] + pmet_HMR_2109_REV [peroxisome] → 17beta-estradiol-2,3-quinone [peroxisome] + GSH [peroxisome]
   Genes: GSTM4

598. (reversible) (No9)
   2.8935e-08 prot_O15217 [extracellular] + pmet_HMR_2109_REV [peroxisome] → 17beta-estradiol-2,3-quinone [peroxisome] + GSH [peroxisome]
   Genes: GSTA4

599. (reversible) (No10)
   2.8935e-08 prot_Q9Y2Q3 [extracellular] + pmet_HMR_2109_REV [peroxisome] → 17beta-estradiol-2,3-quinone [peroxisome] + GSH [peroxisome]
   Genes: GSTK1

600. (No2)
   2.0276e-07 prot_P09211 [extracellular] + pmet_HMR_2109 [peroxisome] → 2-hydroxy-17beta-estradiol-4-S-glutathione [peroxisome]
   Genes: GSTP1

601. (No3)
   2.0276e-07 prot_Q99735 [extracellular] + pmet_HMR_2109 [peroxisome] → 2-hydroxy-17beta-estradiol-4-S-glutathione [peroxisome]
   Genes: MGST2

602. (No4)
   2.0276e-07 prot_O43708 [extracellular] + pmet_HMR_2109 [peroxisome] → 2-hydroxy-17beta-estradiol-4-S-glutathione [peroxisome]
   Genes: GSTZ1

603. (No5)
   2.0276e-07 prot_P21266 [extracellular] + pmet_HMR_2109 [peroxisome] → 2-hydroxy-17beta-estradiol-4-S-glutathione [peroxisome]
   Genes: GSTM3

604. (No6)
   2.0276e-07 prot_O14880 [extracellular] + pmet_HMR_2109 [peroxisome] → 2-hydroxy-17beta-estradiol-4-S-glutathione [peroxisome]
   Genes: MGST3

605. (No7)
   2.0276e-07 prot_P78417 [extracellular] + pmet_HMR_2109 [peroxisome] → 2-hydroxy-17beta-estradiol-4-S-glutathione [peroxisome]
   Genes: GSTO1

606. (No8)
   2.0276e-07 prot_Q03013 [extracellular] + pmet_HMR_2109 [peroxisome] → 2-hydroxy-17beta-estradiol-4-S-glutathione [peroxisome]
   Genes: GSTM4

607. (No9)
   2.0276e-07 prot_O15217 [extracellular] + pmet_HMR_2109 [peroxisome] → 2-hydroxy-17beta-estradiol-4-S-glutathione [peroxisome]
   Genes: GSTA4

608. (No10)
   2.0276e-07 prot_Q9Y2Q3 [extracellular] + pmet_HMR_2109 [peroxisome] → 2-hydroxy-17beta-estradiol-4-S-glutathione [peroxisome]
   Genes: GSTK1

609. (reversible) (No2)
   2.8935e-08 prot_P09211 [extracellular] + pmet_HMR_2098_REV [peroxisome] → 17beta-estradiol-3,4-quinone [peroxisome] + GSH [peroxisome]
   Genes: GSTP1

610. (reversible) (No3)
   2.8935e-08 prot_Q99735 [extracellular] + pmet_HMR_2098_REV [peroxisome] → 17beta-estradiol-3,4-quinone [peroxisome] + GSH [peroxisome]
   Genes: MGST2

611. (reversible) (No4)
   2.8935e-08 prot_O43708 [extracellular] + pmet_HMR_2098_REV [peroxisome] → 17beta-estradiol-3,4-quinone [peroxisome] + GSH [peroxisome]
   Genes: GSTZ1

612. (reversible) (No5)
   2.8935e-08 prot_P21266 [extracellular] + pmet_HMR_2098_REV [peroxisome] → 17beta-estradiol-3,4-quinone [peroxisome] + GSH [peroxisome]
   Genes: GSTM3

613. (reversible) (No6)
   2.8935e-08 prot_O14880 [extracellular] + pmet_HMR_2098_REV [peroxisome] → 17beta-estradiol-3,4-quinone [peroxisome] + GSH [peroxisome]
   Genes: MGST3

614. (reversible) (No7)
   2.8935e-08 prot_P78417 [extracellular] + pmet_HMR_2098_REV [peroxisome] → 17beta-estradiol-3,4-quinone [peroxisome] + GSH [peroxisome]
   Genes: GSTO1

615. (reversible) (No8)
   2.8935e-08 prot_Q03013 [extracellular] + pmet_HMR_2098_REV [peroxisome] → 17beta-estradiol-3,4-quinone [peroxisome] + GSH [peroxisome]
   Genes: GSTM4

616. (reversible) (No9)
   2.8935e-08 prot_O15217 [extracellular] + pmet_HMR_2098_REV [peroxisome] → 17beta-estradiol-3,4-quinone [peroxisome] + GSH [peroxisome]
   Genes: GSTA4

617. (reversible) (No10)
   2.8935e-08 prot_Q9Y2Q3 [extracellular] + pmet_HMR_2098_REV [peroxisome] → 17beta-estradiol-3,4-quinone [peroxisome] + GSH [peroxisome]
   Genes: GSTK1

618. (No2)
   2.0276e-07 prot_P09211 [extracellular] + pmet_HMR_2098 [peroxisome] → 4-hydroxy-17beta-estradiol-2-S-glutathione [peroxisome]
   Genes: GSTP1

619. (No3)
   2.0276e-07 prot_Q99735 [extracellular] + pmet_HMR_2098 [peroxisome] → 4-hydroxy-17beta-estradiol-2-S-glutathione [peroxisome]
   Genes: MGST2

620. (No4)
   2.0276e-07 prot_O43708 [extracellular] + pmet_HMR_2098 [peroxisome] → 4-hydroxy-17beta-estradiol-2-S-glutathione [peroxisome]
   Genes: GSTZ1

621. (No5)
   2.0276e-07 prot_P21266 [extracellular] + pmet_HMR_2098 [peroxisome] → 4-hydroxy-17beta-estradiol-2-S-glutathione [peroxisome]
   Genes: GSTM3

622. (No6)
   2.0276e-07 prot_O14880 [extracellular] + pmet_HMR_2098 [peroxisome] → 4-hydroxy-17beta-estradiol-2-S-glutathione [peroxisome]
   Genes: MGST3

623. (No7)
   2.0276e-07 prot_P78417 [extracellular] + pmet_HMR_2098 [peroxisome] → 4-hydroxy-17beta-estradiol-2-S-glutathione [peroxisome]
   Genes: GSTO1

624. (No8)
   2.0276e-07 prot_Q03013 [extracellular] + pmet_HMR_2098 [peroxisome] → 4-hydroxy-17beta-estradiol-2-S-glutathione [peroxisome]
   Genes: GSTM4

625. (No9)
   2.0276e-07 prot_O15217 [extracellular] + pmet_HMR_2098 [peroxisome] → 4-hydroxy-17beta-estradiol-2-S-glutathione [peroxisome]
   Genes: GSTA4

626. (No10)
   2.0276e-07 prot_Q9Y2Q3 [extracellular] + pmet_HMR_2098 [peroxisome] → 4-hydroxy-17beta-estradiol-2-S-glutathione [peroxisome]
   Genes: GSTK1

627. (No2)
   2.8935e-08 prot_P09211 [extracellular] + pmet_HMR_2075 [peroxisome] → estrone-2,3-quinone [peroxisome] + GSH [peroxisome]
   Genes: GSTP1

628. (No3)
   2.8935e-08 prot_Q99735 [extracellular] + pmet_HMR_2075 [peroxisome] → estrone-2,3-quinone [peroxisome] + GSH [peroxisome]
   Genes: MGST2

629. (No4)
   2.8935e-08 prot_O43708 [extracellular] + pmet_HMR_2075 [peroxisome] → estrone-2,3-quinone [peroxisome] + GSH [peroxisome]
   Genes: GSTZ1

630. (No5)
   2.8935e-08 prot_P21266 [extracellular] + pmet_HMR_2075 [peroxisome] → estrone-2,3-quinone [peroxisome] + GSH [peroxisome]
   Genes: GSTM3

631. (No6)
   2.8935e-08 prot_O14880 [extracellular] + pmet_HMR_2075 [peroxisome] → estrone-2,3-quinone [peroxisome] + GSH [peroxisome]
   Genes: MGST3

632. (No7)
   2.8935e-08 prot_P78417 [extracellular] + pmet_HMR_2075 [peroxisome] → estrone-2,3-quinone [peroxisome] + GSH [peroxisome]
   Genes: GSTO1

633. (No8)
   2.8935e-08 prot_Q03013 [extracellular] + pmet_HMR_2075 [peroxisome] → estrone-2,3-quinone [peroxisome] + GSH [peroxisome]
   Genes: GSTM4

634. (No9)
   2.8935e-08 prot_O15217 [extracellular] + pmet_HMR_2075 [peroxisome] → estrone-2,3-quinone [peroxisome] + GSH [peroxisome]
   Genes: GSTA4

635. (No10)
   2.8935e-08 prot_Q9Y2Q3 [extracellular] + pmet_HMR_2075 [peroxisome] → estrone-2,3-quinone [peroxisome] + GSH [peroxisome]
   Genes: GSTK1

636. (reversible) (No2)
   2.0276e-07 prot_P09211 [extracellular] + pmet_HMR_2075_REV [peroxisome] → 2-hydroxyestrone-4-S-glutathione [peroxisome]
   Genes: GSTP1

637. (reversible) (No3)
   2.0276e-07 prot_Q99735 [extracellular] + pmet_HMR_2075_REV [peroxisome] → 2-hydroxyestrone-4-S-glutathione [peroxisome]
   Genes: MGST2

638. (reversible) (No4)
   2.0276e-07 prot_O43708 [extracellular] + pmet_HMR_2075_REV [peroxisome] → 2-hydroxyestrone-4-S-glutathione [peroxisome]
   Genes: GSTZ1

639. (reversible) (No5)
   2.0276e-07 prot_P21266 [extracellular] + pmet_HMR_2075_REV [peroxisome] → 2-hydroxyestrone-4-S-glutathione [peroxisome]
   Genes: GSTM3

640. (reversible) (No6)
   2.0276e-07 prot_O14880 [extracellular] + pmet_HMR_2075_REV [peroxisome] → 2-hydroxyestrone-4-S-glutathione [peroxisome]
   Genes: MGST3

641. (reversible) (No7)
   2.0276e-07 prot_P78417 [extracellular] + pmet_HMR_2075_REV [peroxisome] → 2-hydroxyestrone-4-S-glutathione [peroxisome]
   Genes: GSTO1

642. (reversible) (No8)
   2.0276e-07 prot_Q03013 [extracellular] + pmet_HMR_2075_REV [peroxisome] → 2-hydroxyestrone-4-S-glutathione [peroxisome]
   Genes: GSTM4

643. (reversible) (No9)
   2.0276e-07 prot_O15217 [extracellular] + pmet_HMR_2075_REV [peroxisome] → 2-hydroxyestrone-4-S-glutathione [peroxisome]
   Genes: GSTA4

644. (reversible) (No10)
   2.0276e-07 prot_Q9Y2Q3 [extracellular] + pmet_HMR_2075_REV [peroxisome] → 2-hydroxyestrone-4-S-glutathione [peroxisome]
   Genes: GSTK1

645. (No2)
   2.8935e-08 prot_P09211 [extracellular] + pmet_HMR_2071 [peroxisome] → estrone-2,3-quinone [peroxisome] + GSH [peroxisome]
   Genes: GSTP1

646. (No3)
   2.8935e-08 prot_Q99735 [extracellular] + pmet_HMR_2071 [peroxisome] → estrone-2,3-quinone [peroxisome] + GSH [peroxisome]
   Genes: MGST2

647. (No4)
   2.8935e-08 prot_O43708 [extracellular] + pmet_HMR_2071 [peroxisome] → estrone-2,3-quinone [peroxisome] + GSH [peroxisome]
   Genes: GSTZ1

648. (No5)
   2.8935e-08 prot_P21266 [extracellular] + pmet_HMR_2071 [peroxisome] → estrone-2,3-quinone [peroxisome] + GSH [peroxisome]
   Genes: GSTM3

649. (No6)
   2.8935e-08 prot_O14880 [extracellular] + pmet_HMR_2071 [peroxisome] → estrone-2,3-quinone [peroxisome] + GSH [peroxisome]
   Genes: MGST3

650. (No7)
   2.8935e-08 prot_P78417 [extracellular] + pmet_HMR_2071 [peroxisome] → estrone-2,3-quinone [peroxisome] + GSH [peroxisome]
   Genes: GSTO1

651. (No8)
   2.8935e-08 prot_Q03013 [extracellular] + pmet_HMR_2071 [peroxisome] → estrone-2,3-quinone [peroxisome] + GSH [peroxisome]
   Genes: GSTM4

652. (No9)
   2.8935e-08 prot_O15217 [extracellular] + pmet_HMR_2071 [peroxisome] → estrone-2,3-quinone [peroxisome] + GSH [peroxisome]
   Genes: GSTA4

653. (No10)
   2.8935e-08 prot_Q9Y2Q3 [extracellular] + pmet_HMR_2071 [peroxisome] → estrone-2,3-quinone [peroxisome] + GSH [peroxisome]
   Genes: GSTK1

654. (No1)
   4-hydroxyestrone [endoplasmic reticulum] + H+ [endoplasmic reticulum] + H2O2 [endoplasmic reticulum] + 2.9026e-07 prot_P30041 [extracellular] → estrone-3,4-semiquinone [endoplasmic reticulum] + 2 H2O [endoplasmic reticulum]
   Genes: PRDX6

655. (reversible) (No1)
   estrone-3,4-semiquinone [endoplasmic reticulum] + 2 H2O [endoplasmic reticulum] + 1.3275e-08 prot_P30041 [extracellular] → 4-hydroxyestrone [endoplasmic reticulum] + H+ [endoplasmic reticulum] + H2O2 [endoplasmic reticulum]
   Genes: PRDX6

656. (No1)
   17beta-estradiol-3,4-semiquinone [lysosome] + 2 H2O [lysosome] + 1.3275e-08 prot_P30041 [extracellular] → 4-hydroxy-17beta-estradiol [lysosome] + H2O2 [lysosome]
   Genes: PRDX6

657. (reversible) (No1)
   4-hydroxy-17beta-estradiol [lysosome] + H2O2 [lysosome] + 2.9026e-07 prot_P30041 [extracellular] → 17beta-estradiol-3,4-semiquinone [lysosome] + 2 H2O [lysosome]
   Genes: PRDX6

658. (No1)
   17beta-estradiol-2,3-semiquinone [lysosome] + 2 H2O [lysosome] + 1.3275e-08 prot_P30041 [extracellular] → 2-hydroxyestradiol-17beta [lysosome] + H+ [lysosome] + H2O2 [lysosome]
   Genes: PRDX6

659. (reversible) (No1)
   2-hydroxyestradiol-17beta [lysosome] + H+ [lysosome] + H2O2 [lysosome] + 2.9026e-07 prot_P30041 [extracellular] → 17beta-estradiol-2,3-semiquinone [lysosome] + 2 H2O [lysosome]
   Genes: PRDX6

Subsystem: Estrogen metabolism